penicillin breakdown in an organism or community that the file does not name
Subsystem of SRR9220011.asm1 (Gibbons-Lab/2021_microbiome_course_data), a genome-scale metabolic model of an organism or community that the file does not name. It holds 3 reactions and 4 genes.
The model file names no subsystems; reactions are grouped by the subsystem or pathway that their identifiers have in BiGG, VMH, KEGG or MetaCyc, so a group may be only a fragment of its pathway.

- 6 Aminopenicillanic acid [extracellular space] <=> 6 Aminopenicillanic acid [periplasm]. 6 aminopenicillanic acid transport via outer membrane porin, encoded by k141_106_25 or k141_21_21 or k141_234_20 or k141_262_1.
- H2O + Penicillin G C16H18N2O4S <=> 6 Aminopenicillanic acid + Phenylacetic acid in the periplasm. Penicillin Amidase (EC 3.5.1.11), no gene assigned.
- Penicillin G C16H18N2O4S [extracellular space] <=> Penicillin G C16H18N2O4S [periplasm]. Penicillin transport via outer membrane porin, encoded by k141_106_25 or k141_21_21 or k141_234_20 or k141_262_1.

Genes: k141_106_25, k141_21_21, k141_234_20, k141_262_1